One subsystem of GeneralModel (HelikarLab/COMO), a genome-scale metabolic model of Homo sapiens: 10 reactions and 98 genes.

- Adenosine Diphosphate [mitochondrion] + 4 Proton [mitochondrial intermembrane space] + Orthophosphate [mitochondrion] → Adenosine Triphosphate [mitochondrion] + Water [mitochondrion] + 3 Proton [mitochondrion]. ATP synthase (four protons for one ATP), encoded by (((ATP5F1D) and (ATP5F1A) and (ATP5F1B) and (ATP5F1C) and (ATP5F1E))) and (((ATP5MG) and (NSF) and (ATP5PD) and (ATP5MF) and (ATP5PF) and (ATP5MC1) and (ATP5ME) and (ATP5PB)) or ((ATP5MC3) and (NSF) and (ATP5PB) and (ATP5PD) and (ATP5ME) and (ATP5MG) and (ATP5MF) and (ATP5PF)) or ((NSF) and (ATP5PB) and (ATP5PD) and (ATP5ME) and (ATP5MG) and (ATP5MC2) and (ATP5MF) and (ATP5PF))).
- Flavin Adenine Dinucleotide Reduced + Ubiquinone-10 → Flavin Adenine Dinucleotide Oxidized + Ubiquinol-10 in the mitochondrion. Complex II reaction for respiratory chain, encoded by ((ETFDH) and (ETFB) and (ETFA)) or ((ETFB) and (ETFA)).
- Flavin Adenine Dinucleotide Oxidized + Glycerol 3-Phosphate → Dihydroxyacetone Phosphate + Flavin Adenine Dinucleotide Reduced in the mitochondrion. GLYC3PFADm, no gene assigned.
- 5 Proton [mitochondrion] + Nicotinamide Adenine Dinucleotide - Reduced [mitochondrion] + Ubiquinone-10 [mitochondrion] → 4 Proton [mitochondrial intermembrane space] + Nicotinamide Adenine Dinucleotide [mitochondrion] + Ubiquinol-10 [mitochondrion]. NADH2 u10mi, encoded by ((NDUFB9) and (NDUFS2) and (NDUFS1) and (NDUFA6) and (NDUFA12) and (NDUFB3) and (NDUFB4) and (NDUFS6) and (NDUFC2) and (NDUFA3) and (NDUFA1) and (NDUFS7) and (NDUFS8) and (NDUFB6) and (NDUFC1) and (NDUFA10) and (NDUFS5) and (NDUFB10) and (MT-ND3) and (TUSC3) and (NDUFS3) and (MT-ND6) and (MT-ND4L) and (NDUFB1) and (NDUFA7) and (NDUFV1) and (NDUFA5) and (MT-ND4) and (COXFA4) and (NDUFA13) and (NDUFB8) and (NDUFA9) and (NDUFA11) and (NDUFB5) and (NDUFS4) and (NDUFB7) and (MT-ND2) and (NDUFA2) and (NDUFA8) and (NDUFB2) and (MT-ND1) and (NDUFV3) and (NDUFAB1) and (NDUFV2) and (MT-ND5)) or ((NDUFB9) and (NDUFS2) and (NDUFS1) and (NDUFA6) and (NDUFA12) and (NDUFB3) and (NDUFB4) and (NDUFS6) and (NDUFC2) and (NDUFA3) and (NDUFS7) and (NDUFA1) and (NDUFS8) and (TUSC3) and (NDUFB6) and (NDUFC1) and (NDUFV3) and (NDUFA10) and (NDUFS5) and (MT-ND3) and (NDUFB10) and (NDUFS3) and (MT-ND6) and (MT-ND4L) and (NDUFB1) and (NDUFA7) and (NDUFA5) and (NDUFV1) and (MT-ND4) and (COXFA4) and (NDUFA13) and (NDUFB8) and (NDUFA9) and (NDUFB5) and (NDUFA11) and (NDUFS4) and (NDUFB7) and (MT-ND2) and (NDUFA2) and (NDUFA8) and (NDUFB2) and (NDUFAB1) and (MT-ND1) and (MT-ND5) and (NDUFV2) and (NDUFB11)).
- Water + Diphosphate → Proton + 2 Orthophosphate in the cytoplasm. Inorganic diphosphatase (EC 3.6.1.1), encoded by PPA1 or LHPP.
- Water + Diphosphate → Proton + 2 Orthophosphate in the mitochondrion. Inorganic diphosphatase (EC 3.6.1.1), encoded by PPA2.
- Glycerol 3-Phosphate [cytoplasm] + Ubiquinone-10 [mitochondrion] → Dihydroxyacetone Phosphate [cytoplasm] + Ubiquinol-10 [mitochondrion]. Sn-Glycerol-3-Phosphate: (Acceptor) 2-Oxidoreductase (EC 1.1.5.3), encoded by GPD2.
- 4 Ferrocytochrome C [mitochondrion] + 8 Proton [mitochondrion] + Oxygen [mitochondrion] → 4 Ferricytochrome C [mitochondrion] + 2 Water [mitochondrion] + 4 Proton [mitochondrial intermembrane space]. CYOOm2i, encoded by (UQCRC1) and (UQCRH) and (MT-CYB) and (UQCR11) and (UQCR10) and (UQCRC2) and (CYC1) and (UQCRFS1) and (UQCRQ) and (UQCRB) and (COX6A1) and (COX7A2) and (COX6B1) and (COX7C) and (COX4I1) and (COX7B) and (COX5B) and (COX6A2) and (COX6C) and (COX7B2) and (COX8A) and (COX5A) and (COX8C).
- 2 Ferricytochrome C [mitochondrion] + 2 Proton [mitochondrion] + Ubiquinol-10 [mitochondrion] → 2 Ferrocytochrome C [mitochondrion] + 4 Proton [mitochondrial intermembrane space] + Ubiquinone-10 [mitochondrion]. CYOR u10mi, encoded by (UQCRC1) and (UQCRH) and (MT-CYB) and (UQCR10) and (UQCR11) and (UQCRC2) and (UQCRFS1) and (CYC1) and (UQCRQ) and (UQCRB).
- 4 Ferrocytochrome C [mitochondrion] + 7.92 Proton [mitochondrion] + Oxygen [mitochondrion] → 4 Ferricytochrome C [mitochondrion] + 1.96 Water [mitochondrion] + 4 Proton [mitochondrial intermembrane space] + 0.02 Superoxide [mitochondrion]. CYOOm3i, encoded by (COX8A) and (COX7A2) and (COX5B) and (COX4I1) and (COX8C) and (COX7A2L) and (COX7C) and (MT-CO1) and (COX7B) and (COX6A2) and (COX6C) and (MT-CO2) and (COX5A) and (COX6B2) and (MT-CO3) and (COX7B2) and (COX7A1) and (COX6B1) and (COX4I2) and (COX6A1).

Genes: ATP5F1D, ATP5F1A, ATP5F1B, ATP5F1C, ATP5F1E, ATP5MG, NSF, ATP5PD, ATP5MF, ATP5PF, ATP5MC1, ATP5ME, ATP5PB, ATP5MC3, ATP5MC2, UQCRC1, UQCRH, MT-CYB, UQCR11, UQCR10, UQCRC2, CYC1, UQCRFS1, UQCRQ, UQCRB, COX6A1, COX7A2, COX6B1, COX7C, COX4I1, COX7B, COX5B, COX6A2, COX6C, COX7B2, COX8A, COX5A, COX8C, COX7A2L, MT-CO1, MT-CO2, COX6B2, MT-CO3, COX7A1, COX4I2, ETFDH, ETFB, ETFA, NDUFB9, NDUFS2, NDUFS1, NDUFA6, NDUFA12, NDUFB3, NDUFB4, NDUFS6, NDUFC2, NDUFA3, NDUFA1, NDUFS7, NDUFS8, NDUFB6, NDUFC1, NDUFA10, NDUFS5, NDUFB10, MT-ND3, TUSC3, NDUFS3, MT-ND6, MT-ND4L, NDUFB1, NDUFA7, NDUFV1, NDUFA5, MT-ND4, COXFA4, NDUFA13, NDUFB8, NDUFA9, NDUFA11, NDUFB5, NDUFS4, NDUFB7, MT-ND2, NDUFA2, NDUFA8, NDUFB2, MT-ND1, NDUFV3, NDUFAB1, NDUFV2, MT-ND5, NDUFB11, PPA1, LHPP, PPA2, GPD2

Subsystem: Oxidative phosphorylation